Organism: Homo sapiens
Category: Metabolic

## Summary
A triglyceride (TG, triacylglycerol, TAG, or triacylglyceride) is an ester derived from glycerol and three fatty acids. Triglycerides are the main constituents of body fat in humans and other animals, as well as vegetable fat. They are also present in the blood to enable the bidirectional transference of adipose fat and blood glucose from the liver, and are a major component of human skin oils. (Wikipedia) De novo biosynthesis of triglycerides is also known as the phosphatidic acid pathway, and it is mainly associated with the liver and adipose tissue. All membrane-localized enzymes are coloured dark green in the image. First, dihydroxyacetone phosphate (or glycerone phosphate) from glycolysis is used by the cytosolic enzyme glycerol-3-phosphate dehydrogenase [NAD(+)] to synthesize sn-glycerol 3-phosphate. Second, the mitochondrial outer membrane enzyme glycerol-3-phosphate acyltransferase esterifies an acyl-group to the sn-1 position of sn-glycerol 3-phosphate to form 1-acyl-sn-glycerol 3-phosphate (lysophosphatidic acid or LPA). The next three steps are localized to the endoplasmic reticulum membrane. The enzyme 1-acyl-sn-glycerol-3-phosphate acyltransferase converts LPA into phosphatidic acid (1,2-diacyl-sn-glycerol 3-phosphate) by esterifying an acyl-group to the sn-2 position of the glycerol backbone. Next, magnesium-dependent phosphatidate phosphatase catalyzes the conversion of phosphatidic acid into diacylglycerol. Last, the enzyme diacylglycerol O-acyltransferase synthesizes triacylglycerol from diacylglycerol and a fatty acyl-CoA.

## Proteins
Glycerol-3-phosphate acyltransferase 1, mitochondrial (GPAM, Q9HCL2); Glycerol-3-phosphate dehydrogenase [NAD(+)], cytoplasmic (GPD1, P21695); 1-acyl-sn-glycerol-3-phosphate acyltransferase alpha (AGPAT1, Q99943); Diacylglycerol O-acyltransferase 1 (DGAT1, O75907); Phosphatidate phosphatase LPIN1 (LPIN1, Q14693)

## Metabolites
Coenzyme A; DG(15:0/18:3(9Z,12Z,15Z)/0:0); Dihydroxyacetone phosphate; Glycerol 3-phosphate; Hydrogen Ion; LPA(15:0/0:0); NAD; NADH; Nervonoyl-CoA; PA(15:0/18:3(9Z,12Z,15Z)); Pentadecanoyl-CoA; Phosphate; TG(15:0/18:3(9Z,12Z,15Z)/24:1(15Z)); Water; alpha-Linolenoyl-CoA

## Reactions
1. NADH + Dihydroxyacetone phosphate + Hydrogen Ion => NAD + Glycerol 3-phosphate; catalyst: Glycerol-3-phosphate dehydrogenase [NAD(+)], cytoplasmic (GPD1)
2. Pentadecanoyl-CoA + Glycerol 3-phosphate => Coenzyme A + LPA(15:0/0:0); catalyst: Glycerol-3-phosphate acyltransferase 1, mitochondrial (GPAM)
3. alpha-Linolenoyl-CoA + LPA(15:0/0:0) => Coenzyme A + PA(15:0/18:3(9Z,12Z,15Z)); catalyst: 1-acyl-sn-glycerol-3-phosphate acyltransferase alpha (AGPAT1)
4. Water + PA(15:0/18:3(9Z,12Z,15Z)) => DG(15:0/18:3(9Z,12Z,15Z)/0:0) + Phosphate; catalyst: Phosphatidate phosphatase LPIN1 (LPIN1)
5. Nervonoyl-CoA + DG(15:0/18:3(9Z,12Z,15Z)/0:0) => Coenzyme A + TG(15:0/18:3(9Z,12Z,15Z)/24:1(15Z)); catalyst: Diacylglycerol O-acyltransferase 1 (DGAT1)

## Linked pathways
Glycolysis via Dihydroxyacetone phosphate

## References
PMID 18238778, PMID 21873652, PMID 16214399, PMID 8944226, PMID 24549054, PMID 7772607, PMID 14702039, PMID 17974005

Pathway: De Novo Triacylglycerol Biosynthesis TG(15:0/18:3(9Z,12Z,15Z)/24:1(15Z)) (SMP0017471, PW018346)